beta-Alanine metabolism - Roseovarius sp. THAF27
KEGG pathway roh00410
Organism: Roseovarius sp. THAF27 (Prokaryotes > Bacteria > Alphaproteobacteria > Roseovarius)
Genes are placed on KEGG's reference pathway by orthology. The organism may not use every step.
Class: Metabolism > Metabolism of other amino acids

[Pyrimidine degradation, uracil => beta-alanine, thymine => 3-aminoisobutanoate (module M00046, complete in this genome)]
1. Uracil <=> 5,6-Dihydrouracil. 5,6-Dihydrouracil + NAD+ <=> Uracil + NADH + H+ (R00977, EC 1.3.1.1). Catalysed by dihydropyrimidine dehydrogenase (NAD+) subunit PreT: preT (FIU89_18030); dihydropyrimidine dehydrogenase (NAD+) subunit PreA: preA (FIU89_18035).
2. 5,6-Dihydrouracil <=> 3-Ureidopropionate. 5,6-Dihydrouracil + H2O <=> 3-Ureidopropionate (R02269, EC 3.5.2.2). Catalysed by dihydropyrimidinase: dht (FIU89_18065).
3. 3-Ureidopropionate <=> beta-Alanine. 3-Ureidopropionate + H2O <=> beta-Alanine + CO2 + Ammonia (R00905, EC 3.5.1.6). Catalysed by beta-ureidopropionase / N-carbamoyl-L-amino-acid hydrolase: amaB (FIU89_18055).
4. New starting compound: Thymine => (R)-5,6-Dihydrothymine. (R)-5,6-Dihydrothymine + NAD+ <=> Thymine + NADH + H+ (R11026, EC 1.3.1.1). Catalysed by dihydropyrimidine dehydrogenase (NAD+) subunit PreT: preT; dihydropyrimidine dehydrogenase (NAD+) subunit PreA: preA.
5. (R)-5,6-Dihydrothymine => (R)-3-Ureidoisobutyrate. (R)-5,6-Dihydrothymine + H2O <=> (R)-3-Ureidoisobutyrate (R03055, EC 3.5.2.2). Catalysed by dihydropyrimidinase: dht.
6. (R)-3-Ureidoisobutyrate => (R)-3-Amino-2-methylpropanoate. (R)-3-Ureidoisobutyrate + H2O <=> (R)-3-Amino-2-methylpropanoate + CO2 + Ammonia (R04666, EC 3.5.1.6). Catalysed by beta-ureidopropionase / N-carbamoyl-L-amino-acid hydrolase: amaB.

[Further reactions]
  Propenoyl-CoA <=> 3-Hydroxypropionyl-CoA. 3-Hydroxypropionyl-CoA <=> Propenoyl-CoA + H2O (R03045, EC 4.2.1.17). Catalysed by 3-hydroxyacyl-CoA dehydrogenase / enoyl-CoA hydratase / 3-hydroxybutyryl-CoA epimerase: fadJ1 (FIU89_04585), fadJ2 (FIU89_17580).
  3-Oxopropanoate => Acetyl-CoA. 3-Oxopropanoate + CoA + NAD+ <=> Acetyl-CoA + CO2 + NADH + H+ (R00705, EC 1.2.1.18, 1.2.1.27). Catalysed by malonate-semialdehyde dehydrogenase (acetylating) / methylmalonate-semialdehyde dehydrogenase: mmsA (FIU89_11655).
  3-Oxopropanoate => Acetyl-CoA. 3-Oxopropanoate + CoA + NADP+ <=> Acetyl-CoA + CO2 + NADPH + H+ (R00706, EC 1.2.1.18). Catalysed by malonate-semialdehyde dehydrogenase (acetylating) / methylmalonate-semialdehyde dehydrogenase: mmsA.
  beta-Alanine => Pantothenate. ATP + (R)-Pantoate + beta-Alanine <=> AMP + Diphosphate + Pantothenate (R02473, EC 6.3.2.1). Catalysed by pantoate--beta-alanine ligase: panC (FIU89_02640).
  Malonyl-CoA => Acetyl-CoA. Malonyl-CoA <=> Acetyl-CoA + CO2 (R00233, EC 4.1.1.9). Catalysed by malonyl-CoA decarboxylase: FIU89_17600.
  3-Aminopropanal => beta-Alanine. 3-Aminopropanal + NAD+ + H2O <=> beta-Alanine + NADH + H+ (R00904, EC 1.2.1.3). Catalysed by aldehyde dehydrogenase (NAD+): aldA1 (FIU89_04740), aldA2 (FIU89_05365), aldA3 (FIU89_14510), gbsA (FIU89_17545), ald1 (FIU89_18355).
  4-Aminobutyraldehyde => 4-Aminobutanoate. 4-Aminobutyraldehyde + NAD+ + H2O <=> 4-Aminobutanoate + NADH + H+ (R02549, EC 1.2.1.3). Catalysed by aldehyde dehydrogenase (NAD+): aldA1, aldA2, aldA3, gbsA, ald1.

[Modules complete in this genome]
  Pyrimidine degradation, uracil => beta-alanine, thymine => 3-aminoisobutanoate (M00046)
